Cardiolipin Biosynthesis CL(14:0/16:0/18:1(9Z)/20:0) (SMP0008175, PW009033)

Organism: Saccharomyces cerevisiae
Category: Metabolic

Summary:
The biosynthesis of cardiolipin (CL) begins in the endoplasmic reticulum. Glycerone phosphate interacts with an NADPH resulting in the release of NADP and glycerol 3-phosphate. Glycerol 3-phosphate reacts with glycerol-3-phosphate O-acyltransferase resulting in the release of 1-acyl-sn-glycerol 3-phosphate (lysophosphatidic acid or LysoPA). The resulting compound reacts with an acyl-CoA via lysophosphatidate acyltransferase, resulting in the release of a phosphatidic acid (PA or 1,2-diacyl-sn-glycerol 3-phosphate). Phosphatidic acid is transported to the mitochondrial outer membrane. Once in, it gets transported into the mitochondrial inner membrane. The phosphatidic acid reacts with cytidine triphosphate through a phosphatidate cytidyltransferase resulting in the release of a CDP-diacylglycerol (CDP-DG). The resulting compound reacts with a glycerol 3-phosphate through a CDP-diacylglycerol-glycerol-3-phosphate 3-phosphatidyltransferase resulting in the release of cytidine monophosphate and phosphatidylglycerophosphate (PGP). PGP reacts with phosphatidylglycerophosphatase GEP4 resulting in the release of phosphatidylglycerol (PG). PG reacts with a CDP-DG through a cardiolipin synthase resulting in the release of CL and cytidine monophosphate. Cardiolipin remodelling begins with the removal of an acyl chain to form 1-monolysocardiolipin (1-MLCL) via the lipase Cld1p. This is followed by the enzyme Taz1p transferring an acyl chain from a phospholipid (e.g. phosphatidylcholine) to reform cardiolipin.

Reactions and transport:
1. Hydrogen Ion + Glycerone phosphate + NADPH => NADP + Glycerol 3-phosphate
2. (2E)-Hexadecenoyl-CoA + Glycerol 3-phosphate => Coenzyme A + 1-palmitoylglycerol 3-phosphate; catalysed by Glycerol-3-phosphate O-acyltransferase (GPT2, SCT1)
3. Palmityl-CoA + 1-palmitoylglycerol 3-phosphate => Coenzyme A + PA(14:0/16:0); catalysed by oleoyl-CoA: lysophosphatidate acyltransferase (LOA1, ALE1, TGL4, SLC1, TGL5)
4. Transport: PA(14:0/16:0) [Mitochondrial Outer Membrane] => PA(14:0/16:0) [Inner Membrane]; transporter: Ups1/Mdm35p heterodimer (UPS1, MDM35)
5. Transport: PA(14:0/16:0) [Endoplasmic Reticulum] => PA(14:0/16:0) [Mitochondrial Outer Membrane]; transporter: ERMES COMPLEX (MMM1, MDM12, MDM10, MDM34)
6. Cytidine triphosphate + Hydrogen Ion + PA(14:0/16:0) => CDP-DG(14:0/16:0) + Pyrophosphate; catalysed by Phosphatidate cytidylyltransferase (CDS1, TAM41); EC 2.7.7.41
7. CDP-DG(14:0/16:0) + Glycerol 3-phosphate => PGP(14:0/16:0) + Cytidine monophosphate + Hydrogen Ion; catalysed by CDP-diacylglycerol--glycerol-3-phosphate 3-phosphatidyltransferase (PGS1); EC 2.7.8.5
8. PGP(14:0/16:0) + Water => PG(14:0/16:0) + Phosphate; catalysed by Phosphatidylglycerophosphatase GEP4, mitochondrial (GEP4); EC 3.1.3.27
9. CDP-DG(18:1(9Z)/20:0) + PG(14:0/16:0) => Cytidine monophosphate + Hydrogen Ion + CL(14:0/16:0/18:1(9Z)/20:0); catalysed by Cardiolipin synthase (CMP-forming) (CRD1); EC 2.7.8.41
10. CL(14:0/16:0/18:1(9Z)/20:0) => CL(14:0/16:0/18:1(9Z)/20:0) (the change is not specified)
11. CL(14:0/16:0/18:1(9Z)/20:0) => 1-MLCL(0:0/16:0/16:0/16:0); catalysed by lipase Cldp1 (CENPK1137D_3078)
12. 1-MLCL(0:0/16:0/16:0/16:0) => 2-MLCL(16:0/16:0/16:0/0:0)
13. 2-MLCL(16:0/16:0/16:0/0:0) => 2-MLCL(16:0/16:0/16:0/0:0) (the change is not specified)
14. 2-MLCL(16:0/16:0/16:0/0:0) => CL(14:0/16:0/18:1(9Z)/20:0); catalysed by transacylase Taz1p (CENPK1137D_1833)

Proteins:
Glycerol-3-phosphate O-acyltransferase 2 (GPT2, P36148); Glycerol-3-phosphate O-acyltransferase 1 (SCT1, P32784); acyl-CoA:lyso-phospholipid acyltransferase (ALE1, Q08548); Probable 1-acyl-sn-glycerol-3-phosphate acyltransferase (SLC1, P33333); Lipase 4 (TGL4, P36165); Lysophosphatidic acid:oleoyl-CoA acyltransferase 1 (LOA1, Q06508); Lipase 5 (TGL5, Q12043); CDP-diacylglycerol--glycerol-3-phosphate 3-phosphatidyltransferase (PGS1, P25578); Phosphatidate cytidylyltransferase, mitochondrial (TAM41, P53230); Phosphatidylglycerophosphatase GEP4, mitochondrial (GEP4, P38812); Protein UPS1, mitochondrial (UPS1, Q05776); Mitochondrial distribution and morphology protein 34 (MDM34, P53083); Phosphatidate cytidylyltransferase (CDS1, P38221); Mitochondrial distribution and morphology protein 35 (MDM35, O60200); Maintenance of mitochondrial morphology protein 1 (MMM1, P41800); Mitochondrial distribution and morphology protein 10 (MDM10, P18409); Mitochondrial distribution and morphology protein 12 (MDM12, Q92328); Cardiolipin synthase (CMP-forming) (CRD1, Q07560); lipase Cldp1 (CENPK1137D_3078, N1P9W4); transacylase Taz1p (CENPK1137D_1833, N1NWI7)

Metabolites:
(2E)-Hexadecenoyl-CoA; 1-MLCL(0:0/16:0/16:0/16:0); 1-palmitoylglycerol 3-phosphate; 2-MLCL(16:0/16:0/16:0/0:0); CDP-DG(14:0/16:0); CDP-DG(18:1(9Z)/20:0); CL(14:0/16:0/18:1(9Z)/20:0); Coenzyme A; Cytidine monophosphate; Cytidine triphosphate; Glycerol 3-phosphate; Glycerone phosphate; Hydrogen Ion; NADP; NADPH; PA(14:0/16:0); PG(14:0/16:0); PGP(14:0/16:0); Palmityl-CoA; Phosphate; Pyrophosphate; Water